KBase model GCF_000027165.1: Pantothenate and CoA biosynthesis
Organism: Streptococcus mitis B6
11 reactions and 8 genes.
The model file names no subsystems; reactions are grouped by the subsystem or pathway that their identifiers have in BiGG, VMH, KEGG or MetaCyc, so a group may be only a fragment of its pathway.

- CoA + apo-ACP ⇌ Adenosine 3-5-bisphosphate + ACP in the cytosol. CoA:apo-[acyl-carrier-protein] pantetheinephosphotransferase (EC 2.7.8.-, 2.7.8.7), encoded by smi_0592.
- ATP + PAN ⇌ ADP + H+ + 4-phosphopantothenate in the cytosol. ATP:pantothenate 4'-phosphotransferase (EC 2.7.1.33), encoded by smi_0883.
- CTP + L-Cysteine + 4-phosphopantothenate → PPi + CMP + 2 H+ + (R)-4'-Phosphopantothenoyl-L-cysteine in the cytosol. (R)-4'-Phosphopantothenate:L-cysteine ligase (EC 6.3.2.5), encoded by smi_1193.
- H+ + (R)-4'-Phosphopantothenoyl-L-cysteine → CO2 + Phosphopantetheine in the cytosol. N-[(R)-4'-Phosphopantothenoyl]-L-cysteine carboxy-lyase (EC 4.1.1.36), encoded by smi_1193 and smi_1194.
- ATP + Phosphopantetheine ⇌ PPi + Dephospho-CoA in the cytosol. ATP:pantetheine-4'-phosphate adenylyltransferase (EC 2.7.7.3), encoded by smi_0315.
- ATP + Dephospho-CoA → ADP + CoA + H+ in the cytosol. ATP:dephospho-CoA 3'-phosphotransferase (EC 2.7.1.24), encoded by smi_0972.
- ATP + L-Cysteine + 4-phosphopantothenate → PPi + AMP + 2 H+ + (R)-4'-Phosphopantothenoyl-L-cysteine in the cytosol. (R)-4'-Phosphopantothenate:L-cysteine ligase (EC 6.3.2.5, 6.3.2.51), encoded by smi_1193.
- NADP + Pantoate ⇌ NADPH + H+ + 2-Dehydropantoate in the cytosol. (R)-Pantoate:NADP+ 2-oxidoreductase (EC 1.1.1.169), encoded by smi_1823.
- NADPH + H+ + ALCTT ⇌ NADP + 2,3-Dihydroxy-isovalerate in the cytosol. 2,3-Dihydroxy-3-methylbutanoate:NADP+ oxidoreductase (isomerizing) (EC 1.1.1.86), encoded by smi_1823.
- 2,3-Dihydroxy-isovalerate → H2O + 3-Methyl-2-oxobutanoate in the cytosol. 2,3-Dihydroxy-3-methylbutanoate hydro-lyase (EC 4.2.1.9), encoded by smi_0113.
- H2O + 3-Methyl-2-oxobutanoate + 5-10-Methylenetetrahydrofolate → Tetrahydrofolate + 2-Dehydropantoate in the cytosol. 5,10-Methylenetetrahydrofolate:3-methyl-2-oxobutanoate hydroxymethyltransferase (EC 2.1.2.11), no gene assigned.